AGORA2 Bifidobacterium breve MCC 1605: NAD metabolism
Organism: Bifidobacterium breve MCC 1605
16 reactions and 12 genes.

1. L-aspartate oxidase, EC 1.4.3.16
   L-aspartate + H2O + O2 → Hydrogen peroxide + Ammonium + Oxaloacetate  (cytosol)
   Genes: BBM1605_RS07715
   MetaNetX MNXR81763

2. L-aspartate oxidase, EC 1.4.3.16
   L-aspartate + Fumarate → H+ + Iminoaspartate + Succinate  (cytosol)

3. quinolinate synthase, EC 4.1.99.-
   Dihydroxyacetone phosphate + Iminoaspartate → 2 H2O + phosphate + quinolinate(2-)  (cytosol)
   Genes: BBM1605_RS07720
   MetaNetX MNXR84092

4. Nicotinate-Nucleotide Diphosphorylase (Carboxylating), EC 2.4.2.19
   2 H+ + 5-Phospho-alpha-D-ribose 1-diphosphate + quinolinate(2-) → CO2 + Nicotinate D-ribonucleotide + Diphosphate  (cytosol)
   Genes: BBM1605_RS07710
   Rhea 12736; KEGG R03348; MetaNetX MNXR101980

5. Nicotinate-Nucleotide Adenylyltransferase, EC 2.7.7.1, 2.7.7.18
   ATP + H+ + Nicotinate D-ribonucleotide → Deamino-NAD+ + Diphosphate  (cytosol)
   Genes: BBM1605_RS09180
   Rhea 22863; KEGG R03005; MetaNetX MNXR101978

6. NAD synthase (nh3), EC 6.3.1.5, 6.3.5.1
   ATP + Deamino-NAD+ + Ammonium → AMP + H+ + NAD+ + Diphosphate  (cytosol)
   Genes: BBM1605_RS09590
   Rhea 21191; KEGG R00189; MetaNetX MNXR101897

7. NAD Synthase (Glutamine-Hydrolysing), EC 6.3.5.1
   ATP + Deamino-NAD+ + L-glutamine + H2O → AMP + L-glutamate + H+ + NAD+ + Diphosphate  (cytosol)
   Genes: BBM1605_RS09590
   Rhea 24387; KEGG R00257; MetaNetX MNXR97678

8. Nicotinate-nucleotide dimethylbenzimidazole phosphoribosyltransferase, EC 2.4.2.21
   5,6-Dimethylbenzimidazole + Nicotinate D-ribonucleotide → N1-(5-Phospho-alpha-D-ribosyl)-5,6-dimethylbenzimidazole + H+ + Nicotinate  (cytosol)
   MetaNetX MNXR3837

9. NAPRTase, EC 2.4.2.11
   H+ + Nicotinate + 5-Phospho-alpha-D-ribose 1-diphosphate → Nicotinate D-ribonucleotide + Diphosphate  (cytosol)
   Genes: BBM1605_RS04430
   MetaNetX MNXR101910

10. Nicotinate D-Ribonucleotide Phosphohydrolase, EC 3.1.3.-, 3.1.3.5
   H2O + Nicotinate D-ribonucleotide → Nicotinate D-ribonucleoside + phosphate  (cytosol)
   Genes: BBM1605_RS07130
   Rhea 30938; KEGG R03346; MetaNetX MNXR102027

11. L-aspartate oxidase, EC 1.4.3.16
   L-aspartate + O2 → Hydrogen peroxide + H+ + Iminoaspartate  (cytosol)
   Genes: BBM1605_RS07715
   MetaNetX MNXR81767

12. NAD Kinase, EC 2.7.1.23
   ATP + NAD+ → ADP + H+ + NADP+  (cytosol)
   Genes: BBM1605_RS09120
   Rhea 18632; KEGG R00104; MetaNetX MNXR101882

13. NAD kinase (dTTP), EC 2.7.1.23
   dTTP + NAD+ → dTDP + H+ + NADP+  (cytosol)
   Genes: BBM1605_RS09120
   MetaNetX MNXR94325

14. nicotinamidase, EC 3.5.1.19
   H2O + Nicotinamide → Nicotinate + Ammonium  (cytosol)
   Genes: BBM1605_RS03070
   MetaNetX MNXR83458

15. NAD(P) transhydrogenase (B-specific), EC 1.6.1.1
   NAD+ + NADPH ⇌ NADH + NADP+  (cytosol)
   Genes: (BBM1605_RS02755 or BBM1605_RS02760) or BBM1605_RS02750
   MetaNetX MNXR3771

16. NAD(P) transhydrogenase, EC 1.6.1.1
   2 H+ [extracellular space] + NADH [cytosol] + NADP+ [cytosol] → 2 H+ [cytosol] + NAD+ [cytosol] + NADPH [cytosol]
   Genes: (BBM1605_RS02755 or BBM1605_RS02760) and BBM1605_RS02750
   MetaNetX MNXR5035

Genes: BBM1605_RS07715, BBM1605_RS09120, BBM1605_RS09590, BBM1605_RS04430, BBM1605_RS03070, BBM1605_RS09180, BBM1605_RS07710, BBM1605_RS07130, BBM1605_RS07720, BBM1605_RS02755, BBM1605_RS02760, BBM1605_RS02750